Bacteroides_thetaiotaomicron_VPI-5482_SEED_model (mikacashman/CallingApp): Folate biosynthesis
Organism: Bacteroides thetaiotaomicron
13 reactions and 10 genes.
The model file names no subsystems; reactions are grouped by the subsystem or pathway that their identifiers have in BiGG, VMH, KEGG or MetaCyc, so a group may be only a fragment of its pathway.

1. GTP 7,8-8,9-dihydrolase (rxn00302_c0), EC 3.5.4.16
   H2O + GTP => Formamidopyrimidine nucleoside triphosphate  (cytosol_0)
   Genes: kb|g.436.peg.3333

2. Formamidopyrimidine nucleoside triphosphate 7,8-8,9-dihydrolase (rxn03419_c0), EC 3.5.4.16
   H2O + Formamidopyrimidine nucleoside triphosphate <=> H+ + 2,5-Diaminopyrimidine nucleoside triphosphate + Formate  (cytosol_0)
   Genes: kb|g.436.peg.3333

3. GTP 7,8-8,9-dihydrolase (rxn03421_c0), EC 3.5.4.16
   2,5-Diaminopyrimidine nucleoside triphosphate <=> 2,5-Diamino-6-(5'-triphosphoryl-3',4'-trihydroxy-2'-oxopentyl)- amino-4-oxopyrimidine  (cytosol_0)
   Genes: kb|g.436.peg.3333

4. 2-Amino-4-hydroxy-6-(erythro-1,2,3-trihydroxypropyl) (rxn03174_c0), EC 3.5.4.16
   2,5-Diamino-6-(5'-triphosphoryl-3',4'-trihydroxy-2'-oxopentyl)- amino-4-oxopyrimidine => H2O + 7,8-Dihydroneopterin 3'-triphosphate  (cytosol_0)
   Genes: kb|g.436.peg.3333

5. 2-Amino-4-hydroxy-6-(erythro-1,2,3-trihydroxypropyl) (rxn03167_c0), EC 3.1.3.1
   3 H2O + 7,8-Dihydroneopterin 3'-triphosphate => 3 H+ + 3 Phosphate + Dihydroneopterin  (cytosol_0)
   Genes: kb|g.436.peg.3679 or kb|g.436.peg.3143

6. 2-Amino-4-hydroxy-6-(D-erythro-1,2,3-trihydroxypropyl)-7,8- (rxn02504_c0), EC 4.1.2.25
   Dihydroneopterin <=> 6-hydroxymethyl dihydropterin + Glycolaldehyde  (cytosol_0)
   Genes: kb|g.436.peg.1729

7. 2-Amino-4-hydroxy-6-hydroxymethyl-7,8-dihydropteridine:4- (rxn02200_c0), EC 2.5.1.15
   6-hydroxymethyl dihydropterin + ABEE <=> Dihydropteroate + H2O  (cytosol_0)
   Genes: kb|g.436.peg.2075

8. 7,8-dihydropteroate:L-glutamate ligase (ADP-forming) (rxn01603_c0), EC 6.3.2.12, 6.3.2.17
   Dihydropteroate + ATP + L-Glutamate => H+ + Dihydrofolate + Phosphate + ADP  (cytosol_0)
   Genes: kb|g.436.peg.392 and kb|g.436.peg.392

9. ATP:2-amino-4-hydroxy-6-hydroxymethyl-7,8-dihydropteridine (rxn02503_c0), EC 2.7.6.3
   6-hydroxymethyl dihydropterin + ATP <=> AMP + 2-Amino-4-hydroxy-6-hydroxymethyl-7-8-dihydropteridinediphosphate  (cytosol_0)
   Genes: kb|g.436.peg.2911

10. 2-Amino-4-hydroxy-6-hydroxymethyl-7,8-dihydropteridine- (rxn02201_c0), EC 2.5.1.15
   2-Amino-4-hydroxy-6-hydroxymethyl-7-8-dihydropteridinediphosphate + ABEE => Dihydropteroate + PPi  (cytosol_0)
   Genes: kb|g.436.peg.2075

11. chorismate:L-glutamine aminotransferase (rxn01257_c0), EC 2.6.1.85
   L-Glutamine + Chorismate <=> ADC + L-Glutamate  (cytosol_0)
   Genes: kb|g.436.peg.4468 or kb|g.436.peg.4357 or kb|g.436.peg.4357

12. Tetrahydrofolate:L-glutamate gamma-ligase (ADP-forming) (rxn00689_c0), EC 6.3.2.17
   ATP + Tetrahydrofolate + L-Glutamate => H+ + Phosphate + THF-L-glutamate + ADP  (cytosol_0)
   Genes: kb|g.436.peg.392 and kb|g.436.peg.392

13. 4-amino-4-deoxychorismate pyruvate-lyase (rxn03841_c0), EC 4.1.3.38
   ADC => H+ + Pyruvate + ABEE  (cytosol_0)
   Genes: kb|g.436.peg.4372